Model Exported from COBRA Toolbox (emilpaulitz/PCM): MetaCyc:photorespiration III
Organism: Arabidopsis thaliana
4 reactions and 11 genes.

1. RuBisCO (RBO_h), EC 4.1.1.39
   O2, oxygen + Ribulose 1,5-bisphosphate + 3 rubisco carboxylation/oxygenation constraint → 2 H+, proton + 3-Phosphoglycerate + 2-Phosphoglycolate  (chloroplast)
   Genes: ((lcl_NC_003119.8_prot_YP_001381744.1_74 or lcl_NC_053044.1_prot_XP_039687831.1_1129 or lcl_NC_053045.1_prot_XP_039688976.1_1296 or lcl_NC_053047.1_prot_XP_039691188.1_1729 or lcl_NC_053048.1_prot_XP_039683191.1_5159) and RBCS1A [At1g67090]) or ((lcl_NC_003119.8_prot_YP_001381744.1_74 or lcl_NC_053044.1_prot_XP_039687831.1_1129 or lcl_NC_053045.1_prot_XP_039688976.1_1296 or lcl_NC_053047.1_prot_XP_039691188.1_1729 or lcl_NC_053048.1_prot_XP_039683191.1_5159) and RBCS3B [At5g38410]) or ((lcl_NC_003119.8_prot_YP_001381744.1_74 or lcl_NC_053044.1_prot_XP_039687831.1_1129 or lcl_NC_053045.1_prot_XP_039688976.1_1296 or lcl_NC_053047.1_prot_XP_039691188.1_1729 or lcl_NC_053048.1_prot_XP_039683191.1_5159) and RBCS2B [At5g38420]) or ((lcl_NC_003119.8_prot_YP_001381744.1_74 or lcl_NC_053044.1_prot_XP_039687831.1_1129 or lcl_NC_053045.1_prot_XP_039688976.1_1296 or lcl_NC_053047.1_prot_XP_039691188.1_1729 or lcl_NC_053048.1_prot_XP_039683191.1_5159) and RBCS1B [At5g38430])

2. 2-phosphoglycolate phosphohydrolase (R01334), EC 3.1.3.18
   H2O, water + 2-Phosphoglycolate → Orthophosphate + Glycolate  (chloroplast)
   Genes: LOC11436721 or lcl_NC_053048.1_prot_XP_003624218.1_2729

3. D-glycerate:NAD+ 2-oxidoreductase (R01388), EC 1.1.1.26, 1.1.1.29, 1.1.1.81
   NADH + Hydroxypyruvate → NAD+ + Glycerate  (chloroplast)
   Note: Imported from aragem model, gpr from Uniprot

4. GCEA kinase (GCEAK_h), EC 2.7.1.31
   Adenosine 5-triphosphate + Glycerate → Adenosine 5-diphosphate + H+, proton + 3-Phosphoglycerate  (chloroplast)

Genes: LOC11436721, lcl_NC_053048.1_prot_XP_003624218.1_2729, lcl_NC_003119.8_prot_YP_001381744.1_74, lcl_NC_053044.1_prot_XP_039687831.1_1129, lcl_NC_053045.1_prot_XP_039688976.1_1296, lcl_NC_053047.1_prot_XP_039691188.1_1729, lcl_NC_053048.1_prot_XP_039683191.1_5159, RBCS1A, RBCS3B, RBCS2B, RBCS1B